Phosphatidylethanolamine Biosynthesis PE(22:0/22:6(4Z,7Z,10Z,13Z,16Z,19Z)) (SMP0071681, PW072697)

Organism: Mus musculus
Category: Metabolite Pathway / Metabolic
Propagated by homology from PW016533

Summary:
Phosphatidylethanolamines (PE) are a class of phospholipids that incorporate a phosphoric acid headgroup into a diacylglycerol backbone. They are the second most abundant phospholipid in eukaryotic cell membranes, and contrary to phosphatidylcholine, it is concentrated with phosphatidylserine in the cell membrane's inner leaflet. In the visualization, all enzymes that are dark green in colour are membrane-localized. The first pathway synthesizes phosphatidylethanolamine from ethanolamine via the Kennedy pathway. First, the cytosol-localized enzyme choline/ethanolamine kinase catalyzes the conversion of choline into phosphocholine. Second, choline-phosphate cytidylyltransferase, localized to the endoplasmic reticulum membrane, catalyzes the conversion of phosphocholine to CDP-choline. Last, choline/ethanolaminephosphotransferase catalyzes phosphatidylcholine biosynthesis from CDP-choline. It requires either magnesium or manganese ions as cofactors. Phosphatidylethanolamine is also synthesized from phosphatidylserine at the mitochondrial inner membrane by phosphatidylserine decarboxylase. Phosphatidylserine, itself, is synthesized using a base-exchange reaction with phosphatidylcholine. This reaction is catalyzed by phosphatidylserine synthase which is located in the endoplasmic reticulum membrane.

Steps:
1. PC(22:0/22:6(4Z,7Z,10Z,13Z,16Z,19Z)) + L-Serine => PS(22:0/22:6(4Z,7Z,10Z,13Z,16Z,19Z)) + Choline; catalyst: Phosphatidylserine synthase 1 (Ptdss1); EC 2.7.8.-
2. Transport: PS(22:0/22:6(4Z,7Z,10Z,13Z,16Z,19Z)) [Endoplasmic Reticulum Membrane] => PS(22:0/22:6(4Z,7Z,10Z,13Z,16Z,19Z)) [Mitochondrial Inner Membrane]
3. PS(22:0/22:6(4Z,7Z,10Z,13Z,16Z,19Z)) => PE(22:0/22:6(4Z,7Z,10Z,13Z,16Z,19Z)) + Carbon dioxide; catalyst: Phosphatidylserine decarboxylase proenzyme, mitochondrial (Pisd)
4. Transport: PE(22:0/22:6(4Z,7Z,10Z,13Z,16Z,19Z)) [Endoplasmic Reticulum Membrane] => PE(22:0/22:6(4Z,7Z,10Z,13Z,16Z,19Z)) [Mitochondrial Inner Membrane]
5. Ethanolamine + Adenosine triphosphate => Adenosine diphosphate + Hydrogen Ion + O-Phosphoethanolamine; catalyst: Choline kinase alpha (Chka); EC 2.7.1.82
6. Cytidine triphosphate + O-Phosphoethanolamine => CDP-Ethanolamine + Pyrophosphate; catalyst: Ethanolamine-phosphate cytidylyltransferase (Pcyt2); EC 2.7.7.14
7. DG(22:0/22:6(4Z,7Z,10Z,13Z,16Z,19Z)/0:0) + CDP-Ethanolamine => Cytidine monophosphate + PE(22:0/22:6(4Z,7Z,10Z,13Z,16Z,19Z)); catalyst: Choline/ethanolaminephosphotransferase 1 (Cept1)

Linked pathways:
Phosphatidylcholine Biosynthesis via PC(22:0/22:6(4Z,7Z,10Z,13Z,16Z,19Z))

Proteins:
Phosphatidylserine synthase 1 (Ptdss1, Q99LH2); Ethanolamine-phosphate cytidylyltransferase (Pcyt2, Q922E4); Choline kinase alpha (Chka, O54804); Choline/ethanolaminephosphotransferase 1 (Cept1, Q8BGS7); Phosphatidylserine decarboxylase proenzyme, mitochondrial (Pisd, Q8BSF4)

Metabolites:
Adenosine diphosphate; Adenosine triphosphate; CDP-Ethanolamine; Carbon dioxide; Choline; Cytidine monophosphate; Cytidine triphosphate; DG(22:0/22:6(4Z,7Z,10Z,13Z,16Z,19Z)/0:0); Ethanolamine; Hydrogen Ion; L-Serine; O-Phosphoethanolamine; PC(22:0/22:6(4Z,7Z,10Z,13Z,16Z,19Z)); PE(22:0/22:6(4Z,7Z,10Z,13Z,16Z,19Z)); PS(22:0/22:6(4Z,7Z,10Z,13Z,16Z,19Z)); Pyrophosphate

References:
PMID 19468303, PMID 15489334, PMID 15161093, PMID 21183079, PMID 10432300, PMID 16141072, PMID 6862014